modelSCE_Amylase (edkerk/pcSecYeastSpecies): Reactions with no subsystem (part 5 of 132)
Organism: Saccharomyces cerevisiae S288C
21266 reactions and 874 genes.

896. r_YBL015W_subunit_degradation
   683 H2O + 683 ATP + YBL015W_subunit -> 683 H+ + 683 phosphate + 33 L-glutamate + 14 L-methionine + 40 L-alanine + 14 L-glutamine + 683 ADP + 34 L-aspartate + 34 L-glycine + 26 L-arginine + 30 L-asparagine + 28 L-serine + 4 L-cysteine + 20 L-histidine + 33 L-isoleucine + 34 L-proline + 27 L-threonine + 5 L-tryptophan + 13 L-tyrosine + 44 L-leucine + 34 L-lysine + 22 L-phenylalanine + 38 L-valine  (cytoplasm)

897. r_YBL020W_peptide_translation
   2302 H2O + 1151 ATP + 1151 GTP + 28 Ala-tRNA(Ala) + 22 Arg-tRNA(Arg) + 30 Asn-tRNA(Asn) + 17 Asp-tRNA(Asp) + 7 Cys-tRNA(Cys) + 21 Gln-tRNA(Gln) + 24 Glu-tRNA(Glu) + 26 Gly-tRNA(Gly) + 7 His-tRNA(His) + 57 Ile-tRNA(Ile) + 81 Leu-tRNA(Leu) + 33 Lys-tRNA(Lys) + 11 Met-tRNA(Met) + 55 Phe-tRNA(Phe) + 13 Pro-tRNA(Pro) + 48 Ser-tRNA(Ser) + 32 Thr-tRNA(Thr) + 9 Trp-tRNA(Trp) + 23 Tyr-tRNA(Tyr) + 31 Val-tRNA(Val) -> 2302 H+ + 2302 phosphate + 1151 ADP + 1151 GDP + 28 tRNA(Ala) + 22 tRNA(Arg) + 30 tRNA(Asn) + 17 tRNA(Asp) + 7 tRNA(Cys) + 21 tRNA(Gln) + 24 tRNA(Glu) + 26 tRNA(Gly) + 7 tRNA(His) + 57 tRNA(Ile) + 81 tRNA(Leu) + 33 tRNA(Lys) + 11 tRNA(Met) + 55 tRNA(Phe) + 13 tRNA(Pro) + 48 tRNA(Ser) + 32 tRNA(Thr) + 9 tRNA(Trp) + 23 tRNA(Tyr) + 31 tRNA(Val) + YBL020W_peptide  (cytoplasm)

898. YBL020W signal peptide recognition (YBL020W_co_translation_TC_sec_SRPC_complex)
   YBL020W_peptide -> YBL020W_translocate_1  (cytoplasm)

899. YBL020W signal peptide recognition (YBL020W_co_translation_TC_sec_SRC_complex)
   YBL020W_translocate_1 -> YBL020W_translocate_2  (cytoplasm)

900. Biding of YBL020W-SRPC-SRC to the translocator SEC61C SRCPC and SRC dissociation (YBL020W_co_translation_TC_sec_SEC61C_complex)
   2 H2O + 2 GTP + YBL020W_translocate_2 -> H+ + 2 phosphate + 2 GDP + YBL020W_translocate_3  (cytoplasm)

901. Biding of YBL020W-SRPC-SRC to the translocator SEC61C alternative SRCPC and SRC dissociation (YBL020W_co_translation_TC_sec_SSH1C_complex)
   2 H2O + 2 GTP + YBL020W_translocate_2 -> H+ + 2 phosphate + 2 GDP + YBL020W_translocate_3  (cytoplasm)

902. r_YBL030C_peptide_translation
   1278 H2O + 639 ATP + 639 GTP + 34 Ala-tRNA(Ala) + 15 Arg-tRNA(Arg) + 9 Asn-tRNA(Asn) + 14 Asp-tRNA(Asp) + 4 Cys-tRNA(Cys) + 10 Gln-tRNA(Gln) + 8 Glu-tRNA(Glu) + 35 Gly-tRNA(Gly) + 13 Ile-tRNA(Ile) + 34 Leu-tRNA(Leu) + 27 Lys-tRNA(Lys) + 11 Met-tRNA(Met) + 20 Phe-tRNA(Phe) + 10 Pro-tRNA(Pro) + 23 Ser-tRNA(Ser) + 15 Thr-tRNA(Thr) + 3 Trp-tRNA(Trp) + 13 Tyr-tRNA(Tyr) + 21 Val-tRNA(Val) -> 1278 H+ + 1278 phosphate + 639 ADP + 639 GDP + 34 tRNA(Ala) + 15 tRNA(Arg) + 9 tRNA(Asn) + 14 tRNA(Asp) + 4 tRNA(Cys) + 10 tRNA(Gln) + 8 tRNA(Glu) + 35 tRNA(Gly) + 13 tRNA(Ile) + 34 tRNA(Leu) + 27 tRNA(Lys) + 11 tRNA(Met) + 20 tRNA(Phe) + 10 tRNA(Pro) + 23 tRNA(Ser) + 15 tRNA(Thr) + 3 tRNA(Trp) + 13 tRNA(Tyr) + 21 tRNA(Val) + YBL030C_peptide  (cytoplasm)

903. r_YBL033C_peptide_translation
   1386 H2O + 693 ATP + 693 GTP + 22 Ala-tRNA(Ala) + 25 Arg-tRNA(Arg) + 20 Asn-tRNA(Asn) + 26 Asp-tRNA(Asp) + 7 Cys-tRNA(Cys) + 14 Gln-tRNA(Gln) + 22 Glu-tRNA(Glu) + 31 Gly-tRNA(Gly) + 11 His-tRNA(His) + 20 Ile-tRNA(Ile) + 35 Leu-tRNA(Leu) + 16 Lys-tRNA(Lys) + 7 Met-tRNA(Met) + 6 Phe-tRNA(Phe) + 13 Pro-tRNA(Pro) + 21 Ser-tRNA(Ser) + 22 Thr-tRNA(Thr) + 3 Trp-tRNA(Trp) + 10 Tyr-tRNA(Tyr) + 15 Val-tRNA(Val) -> 1386 H+ + 1386 phosphate + 693 ADP + 693 GDP + 22 tRNA(Ala) + 25 tRNA(Arg) + 20 tRNA(Asn) + 26 tRNA(Asp) + 7 tRNA(Cys) + 14 tRNA(Gln) + 22 tRNA(Glu) + 31 tRNA(Gly) + 11 tRNA(His) + 20 tRNA(Ile) + 35 tRNA(Leu) + 16 tRNA(Lys) + 7 tRNA(Met) + 6 tRNA(Phe) + 13 tRNA(Pro) + 21 tRNA(Ser) + 22 tRNA(Thr) + 3 tRNA(Trp) + 10 tRNA(Tyr) + 15 tRNA(Val) + YBL033C_peptide  (cytoplasm)

904. r_YBL039C_peptide_translation
   2322 H2O + 1161 ATP + 1161 GTP + 30 Ala-tRNA(Ala) + 21 Arg-tRNA(Arg) + 20 Asn-tRNA(Asn) + 35 Asp-tRNA(Asp) + 8 Cys-tRNA(Cys) + 15 Gln-tRNA(Gln) + 48 Glu-tRNA(Glu) + 48 Gly-tRNA(Gly) + 20 His-tRNA(His) + 40 Ile-tRNA(Ile) + 55 Leu-tRNA(Leu) + 45 Lys-tRNA(Lys) + 18 Met-tRNA(Met) + 19 Phe-tRNA(Phe) + 23 Pro-tRNA(Pro) + 30 Ser-tRNA(Ser) + 35 Thr-tRNA(Thr) + 6 Trp-tRNA(Trp) + 18 Tyr-tRNA(Tyr) + 46 Val-tRNA(Val) -> 2322 H+ + 2322 phosphate + 1161 ADP + 1161 GDP + 30 tRNA(Ala) + 21 tRNA(Arg) + 20 tRNA(Asn) + 35 tRNA(Asp) + 8 tRNA(Cys) + 15 tRNA(Gln) + 48 tRNA(Glu) + 48 tRNA(Gly) + 20 tRNA(His) + 40 tRNA(Ile) + 55 tRNA(Leu) + 45 tRNA(Lys) + 18 tRNA(Met) + 19 tRNA(Phe) + 23 tRNA(Pro) + 30 tRNA(Ser) + 35 tRNA(Thr) + 6 tRNA(Trp) + 18 tRNA(Tyr) + 46 tRNA(Val) + YBL039C_peptide  (cytoplasm)

905. r_YBL042C_peptide_translation
   2562 H2O + 1281 ATP + 1281 GTP + 49 Ala-tRNA(Ala) + 21 Arg-tRNA(Arg) + 35 Asn-tRNA(Asn) + 30 Asp-tRNA(Asp) + 11 Cys-tRNA(Cys) + 11 Gln-tRNA(Gln) + 24 Glu-tRNA(Glu) + 41 Gly-tRNA(Gly) + 5 His-tRNA(His) + 58 Ile-tRNA(Ile) + 56 Leu-tRNA(Leu) + 34 Lys-tRNA(Lys) + 11 Met-tRNA(Met) + 43 Phe-tRNA(Phe) + 22 Pro-tRNA(Pro) + 52 Ser-tRNA(Ser) + 40 Thr-tRNA(Thr) + 20 Trp-tRNA(Trp) + 36 Tyr-tRNA(Tyr) + 41 Val-tRNA(Val) -> 2562 H+ + 2562 phosphate + 1281 ADP + 1281 GDP + 49 tRNA(Ala) + 21 tRNA(Arg) + 35 tRNA(Asn) + 30 tRNA(Asp) + 11 tRNA(Cys) + 11 tRNA(Gln) + 24 tRNA(Glu) + 41 tRNA(Gly) + 5 tRNA(His) + 58 tRNA(Ile) + 56 tRNA(Leu) + 34 tRNA(Lys) + 11 tRNA(Met) + 43 tRNA(Phe) + 22 tRNA(Pro) + 52 tRNA(Ser) + 40 tRNA(Thr) + 20 tRNA(Trp) + 36 tRNA(Tyr) + 41 tRNA(Val) + YBL042C_peptide  (cytoplasm)

906. YBL042C_Post_translation_PSTA_sec_RAC_complex
   YBL042C_peptide -> YBL042C_translocate_1  (cytoplasm)

907. YBL042C_Post_translation_PSTA_sec_Ssa1_Ydj1_Snl1_complex
   H2O + ATP + YBL042C_translocate_1 -> H+ + phosphate + ADP + YBL042C_translocate_2  (cytoplasm)

908. YBL042C_Post_translation_PSTA_sec_SEC61SEC63C_complex
   YBL042C_translocate_2 -> YBL042C_translocate_3  (cytoplasm)

909. r_YBL045C_peptide_translation
   1834 H2O + 917 ATP + 917 GTP + 38 Ala-tRNA(Ala) + 15 Arg-tRNA(Arg) + 36 Asn-tRNA(Asn) + 22 Asp-tRNA(Asp) + Cys-tRNA(Cys) + 19 Gln-tRNA(Gln) + 25 Glu-tRNA(Glu) + 26 Gly-tRNA(Gly) + 9 His-tRNA(His) + 21 Ile-tRNA(Ile) + 53 Leu-tRNA(Leu) + 31 Lys-tRNA(Lys) + 7 Met-tRNA(Met) + 20 Phe-tRNA(Phe) + 13 Pro-tRNA(Pro) + 47 Ser-tRNA(Ser) + 27 Thr-tRNA(Thr) + 7 Trp-tRNA(Trp) + 8 Tyr-tRNA(Tyr) + 33 Val-tRNA(Val) -> 1834 H+ + 1834 phosphate + 917 ADP + 917 GDP + 38 tRNA(Ala) + 15 tRNA(Arg) + 36 tRNA(Asn) + 22 tRNA(Asp) + tRNA(Cys) + 19 tRNA(Gln) + 25 tRNA(Glu) + 26 tRNA(Gly) + 9 tRNA(His) + 21 tRNA(Ile) + 53 tRNA(Leu) + 31 tRNA(Lys) + 7 tRNA(Met) + 20 tRNA(Phe) + 13 tRNA(Pro) + 47 tRNA(Ser) + 27 tRNA(Thr) + 7 tRNA(Trp) + 8 tRNA(Tyr) + 33 tRNA(Val) + YBL045C_peptide  (cytoplasm)

910. r_YBL064C_peptide_translation
   1050 H2O + 525 ATP + 525 GTP + 17 Ala-tRNA(Ala) + 11 Arg-tRNA(Arg) + 12 Asn-tRNA(Asn) + 20 Asp-tRNA(Asp) + 3 Cys-tRNA(Cys) + 11 Gln-tRNA(Gln) + 11 Glu-tRNA(Glu) + 11 Gly-tRNA(Gly) + 3 His-tRNA(His) + 20 Ile-tRNA(Ile) + 17 Leu-tRNA(Leu) + 25 Lys-tRNA(Lys) + 3 Met-tRNA(Met) + 18 Phe-tRNA(Phe) + 15 Pro-tRNA(Pro) + 17 Ser-tRNA(Ser) + 18 Thr-tRNA(Thr) + 4 Trp-tRNA(Trp) + 5 Tyr-tRNA(Tyr) + 21 Val-tRNA(Val) -> 1050 H+ + 1050 phosphate + 525 ADP + 525 GDP + 17 tRNA(Ala) + 11 tRNA(Arg) + 12 tRNA(Asn) + 20 tRNA(Asp) + 3 tRNA(Cys) + 11 tRNA(Gln) + 11 tRNA(Glu) + 11 tRNA(Gly) + 3 tRNA(His) + 20 tRNA(Ile) + 17 tRNA(Leu) + 25 tRNA(Lys) + 3 tRNA(Met) + 18 tRNA(Phe) + 15 tRNA(Pro) + 17 tRNA(Ser) + 18 tRNA(Thr) + 4 tRNA(Trp) + 5 tRNA(Tyr) + 21 tRNA(Val) + YBL064C_peptide  (cytoplasm)

911. r_YBL068W_peptide_translation
   1310 H2O + 655 ATP + 655 GTP + 31 Ala-tRNA(Ala) + 14 Arg-tRNA(Arg) + 16 Asn-tRNA(Asn) + 24 Asp-tRNA(Asp) + 5 Cys-tRNA(Cys) + 10 Gln-tRNA(Gln) + 17 Glu-tRNA(Glu) + 16 Gly-tRNA(Gly) + 10 His-tRNA(His) + 29 Ile-tRNA(Ile) + 32 Leu-tRNA(Leu) + 21 Lys-tRNA(Lys) + 8 Met-tRNA(Met) + 9 Phe-tRNA(Phe) + 12 Pro-tRNA(Pro) + 23 Ser-tRNA(Ser) + 19 Thr-tRNA(Thr) + 7 Tyr-tRNA(Tyr) + 24 Val-tRNA(Val) -> 1310 H+ + 1310 phosphate + 655 ADP + 655 GDP + 31 tRNA(Ala) + 14 tRNA(Arg) + 16 tRNA(Asn) + 24 tRNA(Asp) + 5 tRNA(Cys) + 10 tRNA(Gln) + 17 tRNA(Glu) + 16 tRNA(Gly) + 10 tRNA(His) + 29 tRNA(Ile) + 32 tRNA(Leu) + 21 tRNA(Lys) + 8 tRNA(Met) + 9 tRNA(Phe) + 12 tRNA(Pro) + 23 tRNA(Ser) + 19 tRNA(Thr) + 7 tRNA(Tyr) + 24 tRNA(Val) + YBL068W_peptide  (cytoplasm)

912. YBL068W folding into c (YBL068W_folding_c)
   YBL068W_peptide -> YBL068W_folding  (cytoplasm)

913. r_0916_3_complex_formation
   YKL181W_folding + YBL068W_folding -> r_0916_3_complex  (cytoplasm)

914. r_0916_5_complex_formation
   YBL068W_folding + YOL061W_folding -> r_0916_5_complex  (cytoplasm)

915. YBL068W Misfolding (YBL068W_misfold_c)
   YBL068W_folding -> YBL068W_misfolding  (cytoplasm)

916. YBL068W Misfolding (YBL068W_degradation_misfolding_c)
   YBL068W_misfolding -> YBL068W_subunit  (cytoplasm)

917. r_YBL068W_subunit_degradation
   423 H2O + 423 ATP + YBL068W_subunit -> 423 H+ + 423 phosphate + 17 L-glutamate + 8 L-methionine + 31 L-alanine + 10 L-glutamine + 423 ADP + 24 L-aspartate + 16 L-glycine + 14 L-arginine + 16 L-asparagine + 23 L-serine + 5 L-cysteine + 10 L-histidine + 29 L-isoleucine + 12 L-proline + 19 L-threonine + 7 L-tyrosine + 32 L-leucine + 21 L-lysine + 9 L-phenylalanine + 24 L-valine  (cytoplasm)

918. r_YBL076C_peptide_translation
   4294 H2O + 2147 ATP + 2147 GTP + 56 Ala-tRNA(Ala) + 46 Arg-tRNA(Arg) + 46 Asn-tRNA(Asn) + 78 Asp-tRNA(Asp) + 9 Cys-tRNA(Cys) + 24 Gln-tRNA(Gln) + 79 Glu-tRNA(Glu) + 57 Gly-tRNA(Gly) + 20 His-tRNA(His) + 67 Ile-tRNA(Ile) + 99 Leu-tRNA(Leu) + 93 Lys-tRNA(Lys) + 19 Met-tRNA(Met) + 53 Phe-tRNA(Phe) + 45 Pro-tRNA(Pro) + 71 Ser-tRNA(Ser) + 58 Thr-tRNA(Thr) + 22 Trp-tRNA(Trp) + 47 Tyr-tRNA(Tyr) + 84 Val-tRNA(Val) -> 4294 H+ + 4294 phosphate + 2147 ADP + 2147 GDP + 56 tRNA(Ala) + 46 tRNA(Arg) + 46 tRNA(Asn) + 78 tRNA(Asp) + 9 tRNA(Cys) + 24 tRNA(Gln) + 79 tRNA(Glu) + 57 tRNA(Gly) + 20 tRNA(His) + 67 tRNA(Ile) + 99 tRNA(Leu) + 93 tRNA(Lys) + 19 tRNA(Met) + 53 tRNA(Phe) + 45 tRNA(Pro) + 71 tRNA(Ser) + 58 tRNA(Thr) + 22 tRNA(Trp) + 47 tRNA(Tyr) + 84 tRNA(Val) + YBL076C_peptide  (cytoplasm)

919. YBL076C folding into c (YBL076C_folding_c)
   YBL076C_peptide -> YBL076C_folding  (cytoplasm)

920. r_0665_complex_formation
   YBL076C_folding -> r_0665_complex  (cytoplasm)

921. YBL076C Misfolding (YBL076C_misfold_c)
   YBL076C_folding -> YBL076C_misfolding  (cytoplasm)

922. YBL076C Misfolding (YBL076C_degradation_misfolding_c)
   YBL076C_misfolding -> YBL076C_subunit  (cytoplasm)

923. r_YBL076C_subunit_degradation
   1393 H2O + 1393 ATP + YBL076C_subunit -> 1393 H+ + 1393 phosphate + 79 L-glutamate + 19 L-methionine + 56 L-alanine + 24 L-glutamine + 1393 ADP + 78 L-aspartate + 57 L-glycine + 46 L-arginine + 46 L-asparagine + 71 L-serine + 9 L-cysteine + 20 L-histidine + 67 L-isoleucine + 45 L-proline + 58 L-threonine + 22 L-tryptophan + 47 L-tyrosine + 99 L-leucine + 93 L-lysine + 53 L-phenylalanine + 84 L-valine  (cytoplasm)

924. r_YBL080C_peptide_translation
   2170 H2O + 1085 ATP + 1085 GTP + 29 Ala-tRNA(Ala) + 25 Arg-tRNA(Arg) + 30 Asn-tRNA(Asn) + 32 Asp-tRNA(Asp) + 3 Cys-tRNA(Cys) + 29 Gln-tRNA(Gln) + 33 Glu-tRNA(Glu) + 24 Gly-tRNA(Gly) + 16 His-tRNA(His) + 41 Ile-tRNA(Ile) + 65 Leu-tRNA(Leu) + 40 Lys-tRNA(Lys) + 13 Met-tRNA(Met) + 22 Phe-tRNA(Phe) + 25 Pro-tRNA(Pro) + 41 Ser-tRNA(Ser) + 28 Thr-tRNA(Thr) + 3 Trp-tRNA(Trp) + 21 Tyr-tRNA(Tyr) + 22 Val-tRNA(Val) -> 2170 H+ + 2170 phosphate + 1085 ADP + 1085 GDP + 29 tRNA(Ala) + 25 tRNA(Arg) + 30 tRNA(Asn) + 32 tRNA(Asp) + 3 tRNA(Cys) + 29 tRNA(Gln) + 33 tRNA(Glu) + 24 tRNA(Gly) + 16 tRNA(His) + 41 tRNA(Ile) + 65 tRNA(Leu) + 40 tRNA(Lys) + 13 tRNA(Met) + 22 tRNA(Phe) + 25 tRNA(Pro) + 41 tRNA(Ser) + 28 tRNA(Thr) + 3 tRNA(Trp) + 21 tRNA(Tyr) + 22 tRNA(Val) + YBL080C_peptide  (cytoplasm)

925. r_YBL082C_peptide_translation
   1838 H2O + 919 ATP + 919 GTP + 32 Ala-tRNA(Ala) + 18 Arg-tRNA(Arg) + 16 Asn-tRNA(Asn) + 14 Asp-tRNA(Asp) + 10 Cys-tRNA(Cys) + 19 Gln-tRNA(Gln) + 13 Glu-tRNA(Glu) + 16 Gly-tRNA(Gly) + 13 His-tRNA(His) + 28 Ile-tRNA(Ile) + 74 Leu-tRNA(Leu) + 20 Lys-tRNA(Lys) + 22 Met-tRNA(Met) + 25 Phe-tRNA(Phe) + 22 Pro-tRNA(Pro) + 31 Ser-tRNA(Ser) + 19 Thr-tRNA(Thr) + 13 Trp-tRNA(Trp) + 22 Tyr-tRNA(Tyr) + 32 Val-tRNA(Val) -> 1838 H+ + 1838 phosphate + 919 ADP + 919 GDP + 32 tRNA(Ala) + 18 tRNA(Arg) + 16 tRNA(Asn) + 14 tRNA(Asp) + 10 tRNA(Cys) + 19 tRNA(Gln) + 13 tRNA(Glu) + 16 tRNA(Gly) + 13 tRNA(His) + 28 tRNA(Ile) + 74 tRNA(Leu) + 20 tRNA(Lys) + 22 tRNA(Met) + 25 tRNA(Phe) + 22 tRNA(Pro) + 31 tRNA(Ser) + 19 tRNA(Thr) + 13 tRNA(Trp) + 22 tRNA(Tyr) + 32 tRNA(Val) + YBL082C_peptide  (cytoplasm)

926. YBL082C_Post_translation_PSTA_sec_RAC_complex
   YBL082C_peptide -> YBL082C_translocate_1  (cytoplasm)

927. YBL082C_Post_translation_PSTA_sec_Ssa1_Ydj1_Snl1_complex
   H2O + ATP + YBL082C_translocate_1 -> H+ + phosphate + ADP + YBL082C_translocate_2  (cytoplasm)

928. YBL082C_Post_translation_PSTA_sec_SEC61SEC63C_complex
   YBL082C_translocate_2 -> YBL082C_translocate_3  (cytoplasm)

929. r_YBL091C_peptide_translation
   1690 H2O + 845 ATP + 845 GTP + 29 Ala-tRNA(Ala) + 21 Arg-tRNA(Arg) + 22 Asn-tRNA(Asn) + 33 Asp-tRNA(Asp) + 4 Cys-tRNA(Cys) + 14 Gln-tRNA(Gln) + 35 Glu-tRNA(Glu) + 31 Gly-tRNA(Gly) + 14 His-tRNA(His) + 22 Ile-tRNA(Ile) + 31 Leu-tRNA(Leu) + 37 Lys-tRNA(Lys) + 11 Met-tRNA(Met) + 12 Phe-tRNA(Phe) + 17 Pro-tRNA(Pro) + 19 Ser-tRNA(Ser) + 24 Thr-tRNA(Thr) + 2 Trp-tRNA(Trp) + 18 Tyr-tRNA(Tyr) + 26 Val-tRNA(Val) -> 1690 H+ + 1690 phosphate + 845 ADP + 845 GDP + 29 tRNA(Ala) + 21 tRNA(Arg) + 22 tRNA(Asn) + 33 tRNA(Asp) + 4 tRNA(Cys) + 14 tRNA(Gln) + 35 tRNA(Glu) + 31 tRNA(Gly) + 14 tRNA(His) + 22 tRNA(Ile) + 31 tRNA(Leu) + 37 tRNA(Lys) + 11 tRNA(Met) + 12 tRNA(Phe) + 17 tRNA(Pro) + 19 tRNA(Ser) + 24 tRNA(Thr) + 2 tRNA(Trp) + 18 tRNA(Tyr) + 26 tRNA(Val) + YBL091C_peptide  (cytoplasm)

930. YBL091C_Post_translation_PSTA_sec_RAC_complex
   YBL091C_peptide -> YBL091C_translocate_1  (cytoplasm)

931. YBL091C_Post_translation_PSTA_sec_Ssa1_Ydj1_Snl1_complex
   H2O + ATP + YBL091C_translocate_1 -> H+ + phosphate + ADP + YBL091C_translocate_2  (cytoplasm)

932. YBL091C_Post_translation_PSTA_sec_SEC61SEC63C_complex
   YBL091C_translocate_2 -> YBL091C_translocate_3  (cytoplasm)

933. r_YBL098W_peptide_translation
   1846 H2O + 923 ATP + 923 GTP + 28 Ala-tRNA(Ala) + 26 Arg-tRNA(Arg) + 17 Asn-tRNA(Asn) + 32 Asp-tRNA(Asp) + 7 Cys-tRNA(Cys) + 12 Gln-tRNA(Gln) + 26 Glu-tRNA(Glu) + 28 Gly-tRNA(Gly) + 13 His-tRNA(His) + 37 Ile-tRNA(Ile) + 48 Leu-tRNA(Leu) + 37 Lys-tRNA(Lys) + 17 Met-tRNA(Met) + 24 Phe-tRNA(Phe) + 15 Pro-tRNA(Pro) + 35 Ser-tRNA(Ser) + 23 Thr-tRNA(Thr) + 3 Trp-tRNA(Trp) + 17 Tyr-tRNA(Tyr) + 16 Val-tRNA(Val) -> 1846 H+ + 1846 phosphate + 923 ADP + 923 GDP + 28 tRNA(Ala) + 26 tRNA(Arg) + 17 tRNA(Asn) + 32 tRNA(Asp) + 7 tRNA(Cys) + 12 tRNA(Gln) + 26 tRNA(Glu) + 28 tRNA(Gly) + 13 tRNA(His) + 37 tRNA(Ile) + 48 tRNA(Leu) + 37 tRNA(Lys) + 17 tRNA(Met) + 24 tRNA(Phe) + 15 tRNA(Pro) + 35 tRNA(Ser) + 23 tRNA(Thr) + 3 tRNA(Trp) + 17 tRNA(Tyr) + 16 tRNA(Val) + YBL098W_peptide  (cytoplasm)

934. r_YBL099W_peptide_translation
   2186 H2O + 1093 ATP + 1093 GTP + 61 Ala-tRNA(Ala) + 35 Arg-tRNA(Arg) + 18 Asn-tRNA(Asn) + 21 Asp-tRNA(Asp) + Cys-tRNA(Cys) + 26 Gln-tRNA(Gln) + 37 Glu-tRNA(Glu) + 47 Gly-tRNA(Gly) + 6 His-tRNA(His) + 30 Ile-tRNA(Ile) + 65 Leu-tRNA(Leu) + 29 Lys-tRNA(Lys) + 4 Met-tRNA(Met) + 15 Phe-tRNA(Phe) + 21 Pro-tRNA(Pro) + 43 Ser-tRNA(Ser) + 27 Thr-tRNA(Thr) + 2 Trp-tRNA(Trp) + 14 Tyr-tRNA(Tyr) + 44 Val-tRNA(Val) -> 2186 H+ + 2186 phosphate + 1093 ADP + 1093 GDP + 61 tRNA(Ala) + 35 tRNA(Arg) + 18 tRNA(Asn) + 21 tRNA(Asp) + tRNA(Cys) + 26 tRNA(Gln) + 37 tRNA(Glu) + 47 tRNA(Gly) + 6 tRNA(His) + 30 tRNA(Ile) + 65 tRNA(Leu) + 29 tRNA(Lys) + 4 tRNA(Met) + 15 tRNA(Phe) + 21 tRNA(Pro) + 43 tRNA(Ser) + 27 tRNA(Thr) + 2 tRNA(Trp) + 14 tRNA(Tyr) + 44 tRNA(Val) + YBL099W_peptide  (cytoplasm)

935. r_YBR001C_peptide_translation
   3126 H2O + 1563 ATP + 1563 GTP + 47 Ala-tRNA(Ala) + 46 Arg-tRNA(Arg) + 42 Asn-tRNA(Asn) + 47 Asp-tRNA(Asp) + 7 Cys-tRNA(Cys) + 21 Gln-tRNA(Gln) + 58 Glu-tRNA(Glu) + 50 Gly-tRNA(Gly) + 18 His-tRNA(His) + 39 Ile-tRNA(Ile) + 74 Leu-tRNA(Leu) + 49 Lys-tRNA(Lys) + 18 Met-tRNA(Met) + 34 Phe-tRNA(Phe) + 39 Pro-tRNA(Pro) + 51 Ser-tRNA(Ser) + 43 Thr-tRNA(Thr) + 12 Trp-tRNA(Trp) + 48 Tyr-tRNA(Tyr) + 38 Val-tRNA(Val) -> 3126 H+ + 3126 phosphate + 1563 ADP + 1563 GDP + 47 tRNA(Ala) + 46 tRNA(Arg) + 42 tRNA(Asn) + 47 tRNA(Asp) + 7 tRNA(Cys) + 21 tRNA(Gln) + 58 tRNA(Glu) + 50 tRNA(Gly) + 18 tRNA(His) + 39 tRNA(Ile) + 74 tRNA(Leu) + 49 tRNA(Lys) + 18 tRNA(Met) + 34 tRNA(Phe) + 39 tRNA(Pro) + 51 tRNA(Ser) + 43 tRNA(Thr) + 12 tRNA(Trp) + 48 tRNA(Tyr) + 38 tRNA(Val) + YBR001C_peptide  (cytoplasm)

936. YBR001C folding into c (YBR001C_folding_c)
   YBR001C_peptide -> YBR001C_folding  (cytoplasm)

937. r_0193_2_complex_formation
   YBR001C_folding -> r_0193_2_complex  (cytoplasm)

938. YBR001C Misfolding (YBR001C_misfold_c)
   YBR001C_folding -> YBR001C_misfolding  (cytoplasm)

939. YBR001C Misfolding (YBR001C_degradation_misfolding_c)
   YBR001C_misfolding -> YBR001C_subunit  (cytoplasm)

940. r_YBR001C_subunit_degradation
   1014 H2O + 1014 ATP + YBR001C_subunit -> 1014 H+ + 1014 phosphate + 58 L-glutamate + 18 L-methionine + 47 L-alanine + 21 L-glutamine + 1014 ADP + 47 L-aspartate + 50 L-glycine + 46 L-arginine + 42 L-asparagine + 51 L-serine + 7 L-cysteine + 18 L-histidine + 39 L-isoleucine + 39 L-proline + 43 L-threonine + 12 L-tryptophan + 48 L-tyrosine + 74 L-leucine + 49 L-lysine + 34 L-phenylalanine + 38 L-valine  (cytoplasm)

941. r_YBR002C_peptide_translation
   1150 H2O + 575 ATP + 575 GTP + 16 Ala-tRNA(Ala) + 22 Arg-tRNA(Arg) + 10 Asn-tRNA(Asn) + 15 Asp-tRNA(Asp) + 5 Cys-tRNA(Cys) + 3 Gln-tRNA(Gln) + 27 Glu-tRNA(Glu) + 18 Gly-tRNA(Gly) + 7 His-tRNA(His) + 20 Ile-tRNA(Ile) + 30 Leu-tRNA(Leu) + 21 Lys-tRNA(Lys) + 8 Met-tRNA(Met) + 14 Phe-tRNA(Phe) + 8 Pro-tRNA(Pro) + 21 Ser-tRNA(Ser) + 16 Thr-tRNA(Thr) + 4 Trp-tRNA(Trp) + 6 Tyr-tRNA(Tyr) + 16 Val-tRNA(Val) -> 1150 H+ + 1150 phosphate + 575 ADP + 575 GDP + 16 tRNA(Ala) + 22 tRNA(Arg) + 10 tRNA(Asn) + 15 tRNA(Asp) + 5 tRNA(Cys) + 3 tRNA(Gln) + 27 tRNA(Glu) + 18 tRNA(Gly) + 7 tRNA(His) + 20 tRNA(Ile) + 30 tRNA(Leu) + 21 tRNA(Lys) + 8 tRNA(Met) + 14 tRNA(Phe) + 8 tRNA(Pro) + 21 tRNA(Ser) + 16 tRNA(Thr) + 4 tRNA(Trp) + 6 tRNA(Tyr) + 16 tRNA(Val) + YBR002C_peptide  (cytoplasm)

942. YBR002C_Post_translation_PSTA_sec_RAC_complex
   YBR002C_peptide -> YBR002C_translocate_1  (cytoplasm)

943. YBR002C_Post_translation_PSTA_sec_Ssa1_Ydj1_Snl1_complex
   H2O + ATP + YBR002C_translocate_1 -> H+ + phosphate + ADP + YBR002C_translocate_2  (cytoplasm)

944. YBR002C_Post_translation_PSTA_sec_SEC61SEC63C_complex
   YBR002C_translocate_2 -> YBR002C_translocate_3  (cytoplasm)

945. r_YBR003W_peptide_translation
   1898 H2O + 949 ATP + 949 GTP + 35 Ala-tRNA(Ala) + 28 Arg-tRNA(Arg) + 21 Asn-tRNA(Asn) + 27 Asp-tRNA(Asp) + 5 Cys-tRNA(Cys) + 13 Gln-tRNA(Gln) + 28 Glu-tRNA(Glu) + 24 Gly-tRNA(Gly) + 15 His-tRNA(His) + 34 Ile-tRNA(Ile) + 57 Leu-tRNA(Leu) + 34 Lys-tRNA(Lys) + 9 Met-tRNA(Met) + 17 Phe-tRNA(Phe) + 27 Pro-tRNA(Pro) + 43 Ser-tRNA(Ser) + 22 Thr-tRNA(Thr) + 2 Trp-tRNA(Trp) + 8 Tyr-tRNA(Tyr) + 25 Val-tRNA(Val) -> 1898 H+ + 1898 phosphate + 949 ADP + 949 GDP + 35 tRNA(Ala) + 28 tRNA(Arg) + 21 tRNA(Asn) + 27 tRNA(Asp) + 5 tRNA(Cys) + 13 tRNA(Gln) + 28 tRNA(Glu) + 24 tRNA(Gly) + 15 tRNA(His) + 34 tRNA(Ile) + 57 tRNA(Leu) + 34 tRNA(Lys) + 9 tRNA(Met) + 17 tRNA(Phe) + 27 tRNA(Pro) + 43 tRNA(Ser) + 22 tRNA(Thr) + 2 tRNA(Trp) + 8 tRNA(Tyr) + 25 tRNA(Val) + YBR003W_peptide  (cytoplasm)

946. r_YBR004C_peptide_translation
   1738 H2O + 869 ATP + 869 GTP + 22 Ala-tRNA(Ala) + 14 Arg-tRNA(Arg) + 20 Asn-tRNA(Asn) + 9 Asp-tRNA(Asp) + 8 Cys-tRNA(Cys) + 15 Gln-tRNA(Gln) + 10 Glu-tRNA(Glu) + 13 Gly-tRNA(Gly) + 5 His-tRNA(His) + 40 Ile-tRNA(Ile) + 56 Leu-tRNA(Leu) + 25 Lys-tRNA(Lys) + 5 Met-tRNA(Met) + 45 Phe-tRNA(Phe) + 19 Pro-tRNA(Pro) + 44 Ser-tRNA(Ser) + 20 Thr-tRNA(Thr) + 14 Trp-tRNA(Trp) + 27 Tyr-tRNA(Tyr) + 23 Val-tRNA(Val) -> 1738 H+ + 1738 phosphate + 869 ADP + 869 GDP + 22 tRNA(Ala) + 14 tRNA(Arg) + 20 tRNA(Asn) + 9 tRNA(Asp) + 8 tRNA(Cys) + 15 tRNA(Gln) + 10 tRNA(Glu) + 13 tRNA(Gly) + 5 tRNA(His) + 40 tRNA(Ile) + 56 tRNA(Leu) + 25 tRNA(Lys) + 5 tRNA(Met) + 45 tRNA(Phe) + 19 tRNA(Pro) + 44 tRNA(Ser) + 20 tRNA(Thr) + 14 tRNA(Trp) + 27 tRNA(Tyr) + 23 tRNA(Val) + YBR004C_peptide  (cytoplasm)

947. YBR004C signal peptide recognition (YBR004C_co_translation_TC_sec_SRPC_complex)
   YBR004C_peptide -> YBR004C_translocate_1  (cytoplasm)

948. YBR004C signal peptide recognition (YBR004C_co_translation_TC_sec_SRC_complex)
   YBR004C_translocate_1 -> YBR004C_translocate_2  (cytoplasm)

949. Biding of YBR004C-SRPC-SRC to the translocator SEC61C SRCPC and SRC dissociation (YBR004C_co_translation_TC_sec_SEC61C_complex)
   2 H2O + 2 GTP + YBR004C_translocate_2 -> H+ + 2 phosphate + 2 GDP + YBR004C_translocate_3  (cytoplasm)

950. Biding of YBR004C-SRPC-SRC to the translocator SEC61C alternative SRCPC and SRC dissociation (YBR004C_co_translation_TC_sec_SSH1C_complex)
   2 H2O + 2 GTP + YBR004C_translocate_2 -> H+ + 2 phosphate + 2 GDP + YBR004C_translocate_3  (cytoplasm)

951. r_YBR006W_peptide_translation
   1994 H2O + 997 ATP + 997 GTP + 42 Ala-tRNA(Ala) + 15 Arg-tRNA(Arg) + 23 Asn-tRNA(Asn) + 19 Asp-tRNA(Asp) + 11 Cys-tRNA(Cys) + 9 Gln-tRNA(Gln) + 36 Glu-tRNA(Glu) + 39 Gly-tRNA(Gly) + 7 His-tRNA(His) + 30 Ile-tRNA(Ile) + 41 Leu-tRNA(Leu) + 37 Lys-tRNA(Lys) + 10 Met-tRNA(Met) + 24 Phe-tRNA(Phe) + 26 Pro-tRNA(Pro) + 33 Ser-tRNA(Ser) + 35 Thr-tRNA(Thr) + 4 Trp-tRNA(Trp) + 17 Tyr-tRNA(Tyr) + 40 Val-tRNA(Val) -> 1994 H+ + 1994 phosphate + 997 ADP + 997 GDP + 42 tRNA(Ala) + 15 tRNA(Arg) + 23 tRNA(Asn) + 19 tRNA(Asp) + 11 tRNA(Cys) + 9 tRNA(Gln) + 36 tRNA(Glu) + 39 tRNA(Gly) + 7 tRNA(His) + 30 tRNA(Ile) + 41 tRNA(Leu) + 37 tRNA(Lys) + 10 tRNA(Met) + 24 tRNA(Phe) + 26 tRNA(Pro) + 33 tRNA(Ser) + 35 tRNA(Thr) + 4 tRNA(Trp) + 17 tRNA(Tyr) + 40 tRNA(Val) + YBR006W_peptide  (cytoplasm)

952. YBR006W folding into c (YBR006W_folding_c)
   YBR006W_peptide -> YBR006W_folding  (cytoplasm)

953. r_1023_complex_formation
   YBR006W_folding -> r_1023_complex  (cytoplasm)

954. YBR006W Misfolding (YBR006W_misfold_c)
   YBR006W_folding -> YBR006W_misfolding  (cytoplasm)

955. YBR006W Misfolding (YBR006W_degradation_misfolding_c)
   YBR006W_misfolding -> YBR006W_subunit  (cytoplasm)

956. r_YBR006W_subunit_degradation
   646 H2O + 646 ATP + YBR006W_subunit -> 646 H+ + 646 phosphate + 36 L-glutamate + 10 L-methionine + 42 L-alanine + 9 L-glutamine + 646 ADP + 19 L-aspartate + 39 L-glycine + 15 L-arginine + 23 L-asparagine + 33 L-serine + 11 L-cysteine + 7 L-histidine + 30 L-isoleucine + 26 L-proline + 35 L-threonine + 4 L-tryptophan + 17 L-tyrosine + 41 L-leucine + 37 L-lysine + 24 L-phenylalanine + 40 L-valine  (cytoplasm)

957. r_YBR011C_peptide_translation
   1154 H2O + 577 ATP + 577 GTP + 22 Ala-tRNA(Ala) + 6 Arg-tRNA(Arg) + 16 Asn-tRNA(Asn) + 24 Asp-tRNA(Asp) + Cys-tRNA(Cys) + 7 Gln-tRNA(Gln) + 19 Glu-tRNA(Glu) + 16 Gly-tRNA(Gly) + 6 His-tRNA(His) + 27 Ile-tRNA(Ile) + 17 Leu-tRNA(Leu) + 29 Lys-tRNA(Lys) + 4 Met-tRNA(Met) + 11 Phe-tRNA(Phe) + 20 Pro-tRNA(Pro) + 13 Ser-tRNA(Ser) + 19 Thr-tRNA(Thr) + 6 Trp-tRNA(Trp) + 11 Tyr-tRNA(Tyr) + 14 Val-tRNA(Val) -> 1154 H+ + 1154 phosphate + 577 ADP + 577 GDP + 22 tRNA(Ala) + 6 tRNA(Arg) + 16 tRNA(Asn) + 24 tRNA(Asp) + tRNA(Cys) + 7 tRNA(Gln) + 19 tRNA(Glu) + 16 tRNA(Gly) + 6 tRNA(His) + 27 tRNA(Ile) + 17 tRNA(Leu) + 29 tRNA(Lys) + 4 tRNA(Met) + 11 tRNA(Phe) + 20 tRNA(Pro) + 13 tRNA(Ser) + 19 tRNA(Thr) + 6 tRNA(Trp) + 11 tRNA(Tyr) + 14 tRNA(Val) + YBR011C_peptide  (cytoplasm)

958. YBR011C folding into c (YBR011C_folding_c)
   YBR011C_peptide -> YBR011C_folding  (cytoplasm)

959. r_0568_complex_formation
   2 YBR011C_folding -> r_0568_complex  (cytoplasm)

960. YBR011C Misfolding (YBR011C_misfold_c)
   YBR011C_folding -> YBR011C_misfolding  (cytoplasm)

961. YBR011C Misfolding (YBR011C_degradation_misfolding_c)
   YBR011C_misfolding -> YBR011C_subunit  (cytoplasm)

962. r_YBR011C_subunit_degradation
   373 H2O + 373 ATP + YBR011C_subunit -> 373 H+ + 373 phosphate + 19 L-glutamate + 4 L-methionine + 22 L-alanine + 7 L-glutamine + 373 ADP + 24 L-aspartate + 16 L-glycine + 6 L-arginine + 16 L-asparagine + 13 L-serine + L-cysteine + 6 L-histidine + 27 L-isoleucine + 20 L-proline + 19 L-threonine + 6 L-tryptophan + 11 L-tyrosine + 17 L-leucine + 29 L-lysine + 11 L-phenylalanine + 14 L-valine  (cytoplasm)

963. r_YBR018C_peptide_translation
   1470 H2O + 735 ATP + 735 GTP + 21 Ala-tRNA(Ala) + 19 Arg-tRNA(Arg) + 23 Asn-tRNA(Asn) + 18 Asp-tRNA(Asp) + 6 Cys-tRNA(Cys) + 19 Gln-tRNA(Gln) + 24 Glu-tRNA(Glu) + 12 Gly-tRNA(Gly) + 13 His-tRNA(His) + 16 Ile-tRNA(Ile) + 38 Leu-tRNA(Leu) + 23 Lys-tRNA(Lys) + 7 Met-tRNA(Met) + 18 Phe-tRNA(Phe) + 23 Pro-tRNA(Pro) + 30 Ser-tRNA(Ser) + 15 Thr-tRNA(Thr) + 7 Trp-tRNA(Trp) + 15 Tyr-tRNA(Tyr) + 20 Val-tRNA(Val) -> 1470 H+ + 1470 phosphate + 735 ADP + 735 GDP + 21 tRNA(Ala) + 19 tRNA(Arg) + 23 tRNA(Asn) + 18 tRNA(Asp) + 6 tRNA(Cys) + 19 tRNA(Gln) + 24 tRNA(Glu) + 12 tRNA(Gly) + 13 tRNA(His) + 16 tRNA(Ile) + 38 tRNA(Leu) + 23 tRNA(Lys) + 7 tRNA(Met) + 18 tRNA(Phe) + 23 tRNA(Pro) + 30 tRNA(Ser) + 15 tRNA(Thr) + 7 tRNA(Trp) + 15 tRNA(Tyr) + 20 tRNA(Val) + YBR018C_peptide  (cytoplasm)

964. YBR018C folding into c (YBR018C_folding_c)
   YBR018C_peptide -> YBR018C_folding  (cytoplasm)

965. r_0459_complex_formation
   YBR018C_folding -> r_0459_complex  (cytoplasm)

966. r_1071_fwd_complex_formation
   YBR018C_folding -> r_1071_fwd_complex  (cytoplasm)

967. r_1071_rvs_complex_formation
   YBR018C_folding -> r_1071_rvs_complex  (cytoplasm)

968. YBR018C Misfolding (YBR018C_misfold_c)
   YBR018C_folding -> YBR018C_misfolding  (cytoplasm)

969. YBR018C Misfolding (YBR018C_degradation_misfolding_c)
   YBR018C_misfolding -> YBR018C_subunit  (cytoplasm)

970. r_YBR018C_subunit_degradation
   475 H2O + 475 ATP + YBR018C_subunit -> 475 H+ + 475 phosphate + 24 L-glutamate + 7 L-methionine + 21 L-alanine + 19 L-glutamine + 475 ADP + 18 L-aspartate + 12 L-glycine + 19 L-arginine + 23 L-asparagine + 30 L-serine + 6 L-cysteine + 13 L-histidine + 16 L-isoleucine + 23 L-proline + 15 L-threonine + 7 L-tryptophan + 15 L-tyrosine + 38 L-leucine + 23 L-lysine + 18 L-phenylalanine + 20 L-valine  (cytoplasm)

971. r_YBR019C_peptide_translation
   2802 H2O + 1401 ATP + 1401 GTP + 44 Ala-tRNA(Ala) + 28 Arg-tRNA(Arg) + 48 Asn-tRNA(Asn) + 40 Asp-tRNA(Asp) + 10 Cys-tRNA(Cys) + 21 Gln-tRNA(Gln) + 44 Glu-tRNA(Glu) + 54 Gly-tRNA(Gly) + 14 His-tRNA(His) + 44 Ile-tRNA(Ile) + 57 Leu-tRNA(Leu) + 43 Lys-tRNA(Lys) + 10 Met-tRNA(Met) + 30 Phe-tRNA(Phe) + 31 Pro-tRNA(Pro) + 42 Ser-tRNA(Ser) + 45 Thr-tRNA(Thr) + 6 Trp-tRNA(Trp) + 39 Tyr-tRNA(Tyr) + 50 Val-tRNA(Val) -> 2802 H+ + 2802 phosphate + 1401 ADP + 1401 GDP + 44 tRNA(Ala) + 28 tRNA(Arg) + 48 tRNA(Asn) + 40 tRNA(Asp) + 10 tRNA(Cys) + 21 tRNA(Gln) + 44 tRNA(Glu) + 54 tRNA(Gly) + 14 tRNA(His) + 44 tRNA(Ile) + 57 tRNA(Leu) + 43 tRNA(Lys) + 10 tRNA(Met) + 30 tRNA(Phe) + 31 tRNA(Pro) + 42 tRNA(Ser) + 45 tRNA(Thr) + 6 tRNA(Trp) + 39 tRNA(Tyr) + 50 tRNA(Val) + YBR019C_peptide  (cytoplasm)

972. YBR019C folding into c (YBR019C_folding_c)
   YBR019C_peptide -> YBR019C_folding  (cytoplasm)

973. r_1070_fwd_complex_formation
   2 YBR019C_folding -> r_1070_fwd_complex  (cytoplasm)

974. r_1070_rvs_complex_formation
   2 YBR019C_folding -> r_1070_rvs_complex  (cytoplasm)

975. YBR019C Misfolding (YBR019C_misfold_c)
   YBR019C_folding -> YBR019C_misfolding  (cytoplasm)

976. YBR019C Misfolding (YBR019C_degradation_misfolding_c)
   YBR019C_misfolding -> YBR019C_subunit  (cytoplasm)

977. r_YBR019C_subunit_degradation
   908 H2O + 908 ATP + YBR019C_subunit -> 908 H+ + 908 phosphate + 44 L-glutamate + 10 L-methionine + 44 L-alanine + 21 L-glutamine + 908 ADP + 40 L-aspartate + 54 L-glycine + 28 L-arginine + 48 L-asparagine + 42 L-serine + 10 L-cysteine + 14 L-histidine + 44 L-isoleucine + 31 L-proline + 45 L-threonine + 6 L-tryptophan + 39 L-tyrosine + 57 L-leucine + 43 L-lysine + 30 L-phenylalanine + 50 L-valine  (cytoplasm)

978. r_YBR020W_peptide_translation
   2118 H2O + 1059 ATP + 1059 GTP + 47 Ala-tRNA(Ala) + 16 Arg-tRNA(Arg) + 29 Asn-tRNA(Asn) + 24 Asp-tRNA(Asp) + 14 Cys-tRNA(Cys) + 12 Gln-tRNA(Gln) + 34 Glu-tRNA(Glu) + 32 Gly-tRNA(Gly) + 11 His-tRNA(His) + 24 Ile-tRNA(Ile) + 48 Leu-tRNA(Leu) + 38 Lys-tRNA(Lys) + 11 Met-tRNA(Met) + 26 Phe-tRNA(Phe) + 26 Pro-tRNA(Pro) + 45 Ser-tRNA(Ser) + 24 Thr-tRNA(Thr) + 3 Trp-tRNA(Trp) + 20 Tyr-tRNA(Tyr) + 45 Val-tRNA(Val) -> 2118 H+ + 2118 phosphate + 1059 ADP + 1059 GDP + 47 tRNA(Ala) + 16 tRNA(Arg) + 29 tRNA(Asn) + 24 tRNA(Asp) + 14 tRNA(Cys) + 12 tRNA(Gln) + 34 tRNA(Glu) + 32 tRNA(Gly) + 11 tRNA(His) + 24 tRNA(Ile) + 48 tRNA(Leu) + 38 tRNA(Lys) + 11 tRNA(Met) + 26 tRNA(Phe) + 26 tRNA(Pro) + 45 tRNA(Ser) + 24 tRNA(Thr) + 3 tRNA(Trp) + 20 tRNA(Tyr) + 45 tRNA(Val) + YBR020W_peptide  (cytoplasm)

979. YBR020W folding into c (YBR020W_folding_c)
   YBR020W_peptide -> YBR020W_folding  (cytoplasm)

980. r_0458_complex_formation
   YBR020W_folding -> r_0458_complex  (cytoplasm)

981. YBR020W Misfolding (YBR020W_misfold_c)
   YBR020W_folding -> YBR020W_misfolding  (cytoplasm)

982. YBR020W Misfolding (YBR020W_degradation_misfolding_c)
   YBR020W_misfolding -> YBR020W_subunit  (cytoplasm)

983. r_YBR020W_subunit_degradation
   686 H2O + 686 ATP + YBR020W_subunit -> 686 H+ + 686 phosphate + 34 L-glutamate + 11 L-methionine + 47 L-alanine + 12 L-glutamine + 686 ADP + 24 L-aspartate + 32 L-glycine + 16 L-arginine + 29 L-asparagine + 45 L-serine + 14 L-cysteine + 11 L-histidine + 24 L-isoleucine + 26 L-proline + 24 L-threonine + 3 L-tryptophan + 20 L-tyrosine + 48 L-leucine + 38 L-lysine + 26 L-phenylalanine + 45 L-valine  (cytoplasm)

984. r_YBR021W_peptide_translation
   2538 H2O + 1269 ATP + 1269 GTP + 51 Ala-tRNA(Ala) + 21 Arg-tRNA(Arg) + 29 Asn-tRNA(Asn) + 22 Asp-tRNA(Asp) + 16 Cys-tRNA(Cys) + 15 Gln-tRNA(Gln) + 24 Glu-tRNA(Glu) + 37 Gly-tRNA(Gly) + 11 His-tRNA(His) + 46 Ile-tRNA(Ile) + 54 Leu-tRNA(Leu) + 29 Lys-tRNA(Lys) + 16 Met-tRNA(Met) + 49 Phe-tRNA(Phe) + 26 Pro-tRNA(Pro) + 64 Ser-tRNA(Ser) + 25 Thr-tRNA(Thr) + 22 Trp-tRNA(Trp) + 33 Tyr-tRNA(Tyr) + 44 Val-tRNA(Val) -> 2538 H+ + 2538 phosphate + 1269 ADP + 1269 GDP + 51 tRNA(Ala) + 21 tRNA(Arg) + 29 tRNA(Asn) + 22 tRNA(Asp) + 16 tRNA(Cys) + 15 tRNA(Gln) + 24 tRNA(Glu) + 37 tRNA(Gly) + 11 tRNA(His) + 46 tRNA(Ile) + 54 tRNA(Leu) + 29 tRNA(Lys) + 16 tRNA(Met) + 49 tRNA(Phe) + 26 tRNA(Pro) + 64 tRNA(Ser) + 25 tRNA(Thr) + 22 tRNA(Trp) + 33 tRNA(Tyr) + 44 tRNA(Val) + YBR021W_peptide  (cytoplasm)

985. YBR021W_Post_translation_PSTA_sec_RAC_complex
   YBR021W_peptide -> YBR021W_translocate_1  (cytoplasm)

986. YBR021W_Post_translation_PSTA_sec_Ssa1_Ydj1_Snl1_complex
   H2O + ATP + YBR021W_translocate_1 -> H+ + phosphate + ADP + YBR021W_translocate_2  (cytoplasm)

987. YBR021W_Post_translation_PSTA_sec_SEC61SEC63C_complex
   YBR021W_translocate_2 -> YBR021W_translocate_3  (cytoplasm)

988. r_YBR022W_peptide_translation
   714 H2O + 357 ATP + 357 GTP + 6 Ala-tRNA(Ala) + 5 Arg-tRNA(Arg) + 9 Asn-tRNA(Asn) + 7 Asp-tRNA(Asp) + 6 Cys-tRNA(Cys) + 4 Gln-tRNA(Gln) + 13 Glu-tRNA(Glu) + 16 Gly-tRNA(Gly) + 3 His-tRNA(His) + 13 Ile-tRNA(Ile) + 19 Leu-tRNA(Leu) + 16 Lys-tRNA(Lys) + 4 Met-tRNA(Met) + 6 Phe-tRNA(Phe) + 6 Pro-tRNA(Pro) + 17 Ser-tRNA(Ser) + 8 Thr-tRNA(Thr) + 2 Trp-tRNA(Trp) + 12 Tyr-tRNA(Tyr) + 6 Val-tRNA(Val) -> 714 H+ + 714 phosphate + 357 ADP + 357 GDP + 6 tRNA(Ala) + 5 tRNA(Arg) + 9 tRNA(Asn) + 7 tRNA(Asp) + 6 tRNA(Cys) + 4 tRNA(Gln) + 13 tRNA(Glu) + 16 tRNA(Gly) + 3 tRNA(His) + 13 tRNA(Ile) + 19 tRNA(Leu) + 16 tRNA(Lys) + 4 tRNA(Met) + 6 tRNA(Phe) + 6 tRNA(Pro) + 17 tRNA(Ser) + 8 tRNA(Thr) + 2 tRNA(Trp) + 12 tRNA(Tyr) + 6 tRNA(Val) + YBR022W_peptide  (cytoplasm)

989. YBR022W folding into c (YBR022W_folding_c)
   YBR022W_peptide -> YBR022W_folding  (cytoplasm)

990. r_4157_1_fwd_complex_formation
   YBR022W_folding -> r_4157_1_fwd_complex  (cytoplasm)

991. r_4157_1_rvs_complex_formation
   YBR022W_folding -> r_4157_1_rvs_complex  (cytoplasm)

992. YBR022W Misfolding (YBR022W_misfold_c)
   YBR022W_folding -> YBR022W_misfolding  (cytoplasm)

993. YBR022W Misfolding (YBR022W_degradation_misfolding_c)
   YBR022W_misfolding -> YBR022W_subunit  (cytoplasm)

994. r_YBR022W_subunit_degradation
   230 H2O + 230 ATP + YBR022W_subunit -> 230 H+ + 230 phosphate + 13 L-glutamate + 4 L-methionine + 6 L-alanine + 4 L-glutamine + 230 ADP + 7 L-aspartate + 16 L-glycine + 5 L-arginine + 9 L-asparagine + 17 L-serine + 6 L-cysteine + 3 L-histidine + 13 L-isoleucine + 6 L-proline + 8 L-threonine + 2 L-tryptophan + 12 L-tyrosine + 19 L-leucine + 16 L-lysine + 6 L-phenylalanine + 6 L-valine  (cytoplasm)

995. r_YBR023C_peptide_translation
   4666 H2O + 2333 ATP + 2333 GTP + 59 Ala-tRNA(Ala) + 46 Arg-tRNA(Arg) + 59 Asn-tRNA(Asn) + 84 Asp-tRNA(Asp) + 22 Cys-tRNA(Cys) + 35 Gln-tRNA(Gln) + 54 Glu-tRNA(Glu) + 62 Gly-tRNA(Gly) + 23 His-tRNA(His) + 73 Ile-tRNA(Ile) + 102 Leu-tRNA(Leu) + 83 Lys-tRNA(Lys) + 31 Met-tRNA(Met) + 56 Phe-tRNA(Phe) + 55 Pro-tRNA(Pro) + 105 Ser-tRNA(Ser) + 73 Thr-tRNA(Thr) + 23 Trp-tRNA(Trp) + 41 Tyr-tRNA(Tyr) + 80 Val-tRNA(Val) -> 4666 H+ + 4666 phosphate + 2333 ADP + 2333 GDP + 59 tRNA(Ala) + 46 tRNA(Arg) + 59 tRNA(Asn) + 84 tRNA(Asp) + 22 tRNA(Cys) + 35 tRNA(Gln) + 54 tRNA(Glu) + 62 tRNA(Gly) + 23 tRNA(His) + 73 tRNA(Ile) + 102 tRNA(Leu) + 83 tRNA(Lys) + 31 tRNA(Met) + 56 tRNA(Phe) + 55 tRNA(Pro) + 105 tRNA(Ser) + 73 tRNA(Thr) + 23 tRNA(Trp) + 41 tRNA(Tyr) + 80 tRNA(Val) + YBR023C_peptide  (cytoplasm)

996. YBR023C_Post_translation_PSTA_sec_RAC_complex
   YBR023C_peptide -> YBR023C_translocate_1  (cytoplasm)

997. YBR023C_Post_translation_PSTA_sec_Ssa1_Ydj1_Snl1_complex
   H2O + ATP + YBR023C_translocate_1 -> H+ + phosphate + ADP + YBR023C_translocate_2  (cytoplasm)

998. YBR023C_Post_translation_PSTA_sec_SEC61SEC63C_complex
   YBR023C_translocate_2 -> YBR023C_translocate_3  (cytoplasm)

999. r_YBR026C_peptide_translation
   1526 H2O + 763 ATP + 763 GTP + 19 Ala-tRNA(Ala) + 10 Arg-tRNA(Arg) + 24 Asn-tRNA(Asn) + 21 Asp-tRNA(Asp) + 2 Cys-tRNA(Cys) + 14 Gln-tRNA(Gln) + 19 Glu-tRNA(Glu) + 24 Gly-tRNA(Gly) + 5 His-tRNA(His) + 25 Ile-tRNA(Ile) + 32 Leu-tRNA(Leu) + 37 Lys-tRNA(Lys) + 7 Met-tRNA(Met) + 11 Phe-tRNA(Phe) + 14 Pro-tRNA(Pro) + 41 Ser-tRNA(Ser) + 28 Thr-tRNA(Thr) + 6 Trp-tRNA(Trp) + 13 Tyr-tRNA(Tyr) + 29 Val-tRNA(Val) -> 1526 H+ + 1526 phosphate + 763 ADP + 763 GDP + 19 tRNA(Ala) + 10 tRNA(Arg) + 24 tRNA(Asn) + 21 tRNA(Asp) + 2 tRNA(Cys) + 14 tRNA(Gln) + 19 tRNA(Glu) + 24 tRNA(Gly) + 5 tRNA(His) + 25 tRNA(Ile) + 32 tRNA(Leu) + 37 tRNA(Lys) + 7 tRNA(Met) + 11 tRNA(Phe) + 14 tRNA(Pro) + 41 tRNA(Ser) + 28 tRNA(Thr) + 6 tRNA(Trp) + 13 tRNA(Tyr) + 29 tRNA(Val) + YBR026C_peptide  (cytoplasm)

1000. r_YBR029C_peptide_translation
   1834 H2O + 917 ATP + 917 GTP + 24 Ala-tRNA(Ala) + 10 Arg-tRNA(Arg) + 20 Asn-tRNA(Asn) + 15 Asp-tRNA(Asp) + 12 Cys-tRNA(Cys) + 9 Gln-tRNA(Gln) + 19 Glu-tRNA(Glu) + 24 Gly-tRNA(Gly) + 12 His-tRNA(His) + 40 Ile-tRNA(Ile) + 54 Leu-tRNA(Leu) + 33 Lys-tRNA(Lys) + 8 Met-tRNA(Met) + 45 Phe-tRNA(Phe) + 16 Pro-tRNA(Pro) + 30 Ser-tRNA(Ser) + 38 Thr-tRNA(Thr) + 5 Trp-tRNA(Trp) + 15 Tyr-tRNA(Tyr) + 29 Val-tRNA(Val) -> 1834 H+ + 1834 phosphate + 917 ADP + 917 GDP + 24 tRNA(Ala) + 10 tRNA(Arg) + 20 tRNA(Asn) + 15 tRNA(Asp) + 12 tRNA(Cys) + 9 tRNA(Gln) + 19 tRNA(Glu) + 24 tRNA(Gly) + 12 tRNA(His) + 40 tRNA(Ile) + 54 tRNA(Leu) + 33 tRNA(Lys) + 8 tRNA(Met) + 45 tRNA(Phe) + 16 tRNA(Pro) + 30 tRNA(Ser) + 38 tRNA(Thr) + 5 tRNA(Trp) + 15 tRNA(Tyr) + 29 tRNA(Val) + YBR029C_peptide  (cytoplasm)

1001. YBR029C_Post_translation_PSTA_sec_RAC_complex
   YBR029C_peptide -> YBR029C_translocate_1  (cytoplasm)

1002. YBR029C_Post_translation_PSTA_sec_Ssa1_Ydj1_Snl1_complex
   H2O + ATP + YBR029C_translocate_1 -> H+ + phosphate + ADP + YBR029C_translocate_2  (cytoplasm)

1003. YBR029C_Post_translation_PSTA_sec_SEC61SEC63C_complex
   YBR029C_translocate_2 -> YBR029C_translocate_3  (cytoplasm)

1004. r_YBR034C_peptide_translation
   1398 H2O + 699 ATP + 699 GTP + 14 Ala-tRNA(Ala) + 10 Arg-tRNA(Arg) + 18 Asn-tRNA(Asn) + 29 Asp-tRNA(Asp) + 3 Cys-tRNA(Cys) + 7 Gln-tRNA(Gln) + 24 Glu-tRNA(Glu) + 21 Gly-tRNA(Gly) + 12 His-tRNA(His) + 25 Ile-tRNA(Ile) + 30 Leu-tRNA(Leu) + 28 Lys-tRNA(Lys) + 11 Met-tRNA(Met) + 18 Phe-tRNA(Phe) + 13 Pro-tRNA(Pro) + 25 Ser-tRNA(Ser) + 19 Thr-tRNA(Thr) + 4 Trp-tRNA(Trp) + 16 Tyr-tRNA(Tyr) + 22 Val-tRNA(Val) -> 1398 H+ + 1398 phosphate + 699 ADP + 699 GDP + 14 tRNA(Ala) + 10 tRNA(Arg) + 18 tRNA(Asn) + 29 tRNA(Asp) + 3 tRNA(Cys) + 7 tRNA(Gln) + 24 tRNA(Glu) + 21 tRNA(Gly) + 12 tRNA(His) + 25 tRNA(Ile) + 30 tRNA(Leu) + 28 tRNA(Lys) + 11 tRNA(Met) + 18 tRNA(Phe) + 13 tRNA(Pro) + 25 tRNA(Ser) + 19 tRNA(Thr) + 4 tRNA(Trp) + 16 tRNA(Tyr) + 22 tRNA(Val) + YBR034C_peptide  (cytoplasm)

1005. r_YBR035C_peptide_translation
   918 H2O + 459 ATP + 459 GTP + 13 Ala-tRNA(Ala) + 21 Arg-tRNA(Arg) + 9 Asn-tRNA(Asn) + 15 Asp-tRNA(Asp) + Cys-tRNA(Cys) + 9 Gln-tRNA(Gln) + 22 Glu-tRNA(Glu) + 9 Gly-tRNA(Gly) + 4 His-tRNA(His) + 14 Ile-tRNA(Ile) + 15 Leu-tRNA(Leu) + 16 Lys-tRNA(Lys) + 2 Met-tRNA(Met) + 13 Phe-tRNA(Phe) + 14 Pro-tRNA(Pro) + 12 Ser-tRNA(Ser) + 17 Thr-tRNA(Thr) + 7 Trp-tRNA(Trp) + 6 Tyr-tRNA(Tyr) + 10 Val-tRNA(Val) -> 918 H+ + 918 phosphate + 459 ADP + 459 GDP + 13 tRNA(Ala) + 21 tRNA(Arg) + 9 tRNA(Asn) + 15 tRNA(Asp) + tRNA(Cys) + 9 tRNA(Gln) + 22 tRNA(Glu) + 9 tRNA(Gly) + 4 tRNA(His) + 14 tRNA(Ile) + 15 tRNA(Leu) + 16 tRNA(Lys) + 2 tRNA(Met) + 13 tRNA(Phe) + 14 tRNA(Pro) + 12 tRNA(Ser) + 17 tRNA(Thr) + 7 tRNA(Trp) + 6 tRNA(Tyr) + 10 tRNA(Val) + YBR035C_peptide  (cytoplasm)